dipicolinate biosynthesis in an organism or community that the file does not name
Subsystem of B_producta (DriesClose/Validation-PaRMMoSaHN), a genome-scale metabolic model of an organism or community that the file does not name. It holds 3 reactions and 4 genes.

1. ATP:L-aspartate 4-phosphotransferase, EC 2.7.2.4
   ATP + L-Aspartate <=> ADP + 4-Phospho-L-aspartate  (cytosol)
   Genes: OCPOBL_13470

2. L-Aspartate-4-semialdehyde:NADP+ oxidoreductase (phosphorylating), EC 1.2.1.11
   Phosphate + NADP + L-Aspartate4-semialdehyde <=> H+ + NADPH + 4-Phospho-L-aspartate  (cytosol)
   Genes: OCPOBL_04225

3. L-Aspartate-4-semialdehyde hydro-lyase (adding pyruvate and cyclizing), EC 4.3.3.7, 4.2.1.52
   Pyruvate + L-Aspartate4-semialdehyde => H2O + H+ + (2S,4S)-4-Hydroxy-2,3,4,5-tetrahydrodipicolinate  (cytosol)
   Genes: OCPOBL_08355 or OCPOBL_15620

Genes: OCPOBL_13470, OCPOBL_04225, OCPOBL_08355, OCPOBL_15620